One subsystem of AGORA2 Escherichia coli 2872800, a genome-scale metabolic model of Escherichia coli 2872800, version 2.01: 9 reactions and 10 genes.

1. Ferrochelatase, Cytosol
   Fe2+ + Protoporphyrin → 2 H+ + Protoheme  (cytosol)
   Genes: EC2872800_RS20310

2. Heme O synthase, EC 2.5.1.-
   Farnesyl diphosphate + H2O + Protoheme → Heme O + Diphosphate  (cytosol)
   Genes: EC2872800_RS20540

3. glutamate-1-semialdehyde aminotransferase, EC 5.4.3.8
   L-Glutamate 1-semialdehyde ⇌ 5-Amino-4-oxopentanoate  (cytosol)
   Genes: EC2872800_RS21840

4. Porphobilinogen Synthase, EC 4.2.1.24
   2 5-Amino-4-oxopentanoate → 2 H2O + H+ + Porphobilinogen  (cytosol)
   Genes: EC2872800_RS20820

5. Hydroxymethylbilane Synthase, EC 2.5.1.61, 4.3.1.8
   H2O + 4 Porphobilinogen → Hydroxymethylbilane + 4 Ammonium  (cytosol)
   Genes: EC2872800_RS03025

6. Uroporphyrinogen-Iii Synthase, EC 4.2.1.75
   Hydroxymethylbilane → H2O + Uroporphyrinogen III  (cytosol)
   Genes: EC2872800_RS03030 or (EC2872800_RS21010 or WP_001391066.1)

7. Uroporphyrinogen Decarboxylase (Uroporphyrinogen Iii), EC 4.1.1.37
   4 H+ + Uroporphyrinogen III → 4 CO2 + Coproporphyrinogen III  (cytosol)
   Genes: EC2872800_RS02110

8. Coproporphyrinogen Oxidase (O2 Required), EC 1.3.3.3
   Coproporphyrinogen III + 2 H+ + O2 → 2 CO2 + 2 H2O + Protoporphyrinogen IX  (cytosol)
   Genes: EC2872800_RS10280

9. uroporphyrinogen decarboxylase (uroporphyrinogen I), EC 4.1.1.37
   UroporphyrinogenI + 4 H+ → 4 CO2 + Coproporphyrinogen I  (cytosol)
   Genes: EC2872800_RS02110

Subsystem: Heme synthesis